Vitamin B2 metabolism in Helicobacter pylori F30
Subsystem of AGORA2 Helicobacter pylori F30, a genome-scale metabolic model of Helicobacter pylori F30, version 2.01. It holds 11 reactions and 13 genes.
Reactions are grouped by the subsystem they have in other AGORA2 strains.

1. 3,4-Dihydroxy-2-butanone-4-phosphate synthase, EC 4.1.99.12
   D-ribulose 5-phosphate(2-) → 3,4-dihydroxy-2-butanone 4-phosphate + Formate + H+  (cytoplasm)
   Genes: 866345.4.555_6.peg

2. riboflavin synthase, EC 2.5.1.9
   4-(1-D-Ribitylamino)-5-aminouracil + 3,4-dihydroxy-2-butanone 4-phosphate → 6,7-Dimethyl-8-(1-D-ribityl)lumazine + 2 H2O + phosphate  (cytoplasm)
   Genes: 866345.4.2_8.peg

3. riboflavin synthase, EC 2.5.1.9
   2 6,7-Dimethyl-8-(1-D-ribityl)lumazine → 4-(1-D-Ribitylamino)-5-aminouracil + Riboflavin  (cytoplasm)
   Genes: 866345.4.1561_10.peg

4. Riboflavin Kinase, EC 2.7.1.26
   ATP + Riboflavin → ADP + FMN + H+  (cytoplasm)
   Genes: 866345.4.985_17_19.peg

5. FMN Adenylyltransferase, EC 2.7.7.2
   ATP + FMN + H+ → FAD + Diphosphate  (cytoplasm)
   Genes: 866345.4.985_17_19.peg

6. diaminohydroxyphosphoribosylaminopryrimidine deaminase (25drapp), EC 3.5.4.26
   2,5-Diamino-6-(ribosylamino)-4-(3H)-pyrimidinone 5-phosphate + H2O + H+ → 5-Amino-6-(5-phosphoribosylamino)uracil + Ammonium  (cytoplasm)
   Genes: 866345.4."1081_4.peg or 866345.4.1463_2_5".peg

7. 5-amino-6-(5-phosphoribosylamino)uracil reductase, EC 1.1.1.193
   5-Amino-6-(5-phosphoribosylamino)uracil + H+ + NADPH → 5-Amino-6-(5-phosphoribitylamino)uracil + NADP+  (cytoplasm)
   Genes: 866345.4.1463_2_5.peg

8. Ferroxidase, EC 1.16.3.1
   4 Fe2+ + 4 H+ + O2 → 4 Fe3+ + 2 H2O  (cytoplasm)
   Genes: HPF30_RS05455

9. GTP cyclohydrolase II, EC 3.5.4.25
   GTP + 3 H2O → 2,5-Diamino-6-hydroxy-4-(5-phosphoribosylamino)-pyrimidine + Formate + 2 H+ + Diphosphate  (cytoplasm)
   Genes: 866345.4."555_6.peg or 866345.4.558".peg

10. diaminohydroxyphosphoribosylaminopyrimidine deaminase, EC 3.5.4.26
   2,5-Diamino-6-hydroxy-4-(5-phosphoribosylamino)-pyrimidine + H2O + H+ → 5-Amino-6-(5-phosphoribosylamino)uracil + Ammonium  (cytoplasm)
   Genes: (HPF30_RS07115 or WP_000852798.1) and HPF30_RS07115

11. GTP diphosphokinase, EC 2.7.6.5
   ATP + GTP → AMP + Guanosine 3-diphosphate 5-triphosphate + H+  (cytoplasm)
   Genes: HPF30_RS02955

Genes: 866345.4.1463_2_5.peg, 866345.4.555_6.peg, HPF30_RS07115, WP_000852798.1, 866345.4."1081_4.peg, 866345.4.1463_2_5".peg, HPF30_RS05455, 866345.4.985_17_19.peg, 866345.4."555_6.peg, 866345.4.558".peg, HPF30_RS02955, 866345.4.2_8.peg, 866345.4.1561_10.peg